One subsystem of GCA_000742135.1 (dienerlab/2026_strain_course), a genome-scale metabolic model of an organism or community that the file does not name: 5 reactions and 5 genes.

1. O-phospho-L-serine phosphohydrolase, EC 3.1.3.3
   H2O + phosphoserine => Phosphate + L-Serine  (cytosol)
   Genes: KN046818_1_300 or KN046818_1_444 or KN046818_1_801

2. 3-Phospho-D-glycerate:NAD+ 2-oxidoreductase, EC 1.1.1.95
   NAD + 3-Phosphoglycerate <=> H+ + NADH + 3-Phosphonooxypyruvate  (cytosol)
   Genes: KN046818_1_3203

3. 3-Phosphoserine:2-oxoglutarate aminotransferase, EC 2.6.1.52
   2-Oxoglutarate + phosphoserine <=> L-Glutamate + 3-Phosphonooxypyruvate  (cytosol)
   Genes: KN046818_1_1412

4. O-Phospho-4-hydroxy-L-threonine:2-oxoglutarate aminotransferase, EC 2.6.1.52
   2-Oxoglutarate + 4-(Phosphonooxy)-threonine <=> L-Glutamate + 2-Oxo-3-hydroxy-4-phosphobutanoate  (cytosol)
   Genes: KN046818_1_1412

5. D-O-Phosphoserine phosphohydrolase, EC 3.1.3.3
   H2O + D-O-Phosphoserine => Phosphate + D-Serine  (cytosol)
   Genes: KN046818_1_300 or KN046818_1_444 or KN046818_1_801

Subsystem: L-serine biosynthesis I